Pathway: Metabolic pathways - Yersinia hibernica CFS1934 (part 1 of 9)
KEGG pathway yhi01100
Organism: Yersinia hibernica CFS1934 (Prokaryotes > Bacteria > Enterobacteria > Yersinia)
Projected from a reference pathway through KEGG orthologs, so not all of it need apply to this organism.
Class: Pathway map

Fatty acid biosynthesis, elongation (module M00083, complete in this genome)
Step 1: Acetyl-[acyl-carrier protein] + Malonyl-[acyl-carrier protein] <=> Acetoacetyl-[acp]. Acetyl-[acyl-carrier protein] + Malonyl-[acyl-carrier protein] <=> Acetoacetyl-[acp] + CO2 + Acyl-carrier protein (R04355, EC 2.3.1.179, 2.3.1.41). Catalysed by 3-oxoacyl-[acyl-carrier-protein] synthase I: D5F51_04945; 3-oxoacyl-[acyl-carrier-protein] synthase II: fabF (D5F51_06220), D5F51_06510, D5F51_15060.
Step 2: Acetoacetyl-[acp] <=> (3R)-3-Hydroxybutanoyl-[acyl-carrier protein]. (3R)-3-Hydroxybutanoyl-[acyl-carrier protein] + NADP+ <=> Acetoacetyl-[acp] + NADPH + H+ (R04533, EC 1.1.1.100). Catalysed by 3-oxoacyl-[acyl-carrier protein] reductase: fabG (D5F51_06500), D5F51_08540, D5F51_15045.
Step 3: (3R)-3-Hydroxybutanoyl-[acyl-carrier protein] <=> But-2-enoyl-[acyl-carrier protein]. (3R)-3-Hydroxybutanoyl-[acyl-carrier protein] <=> But-2-enoyl-[acyl-carrier protein] + H2O (R04428, EC 4.2.1.59). Catalysed by 3-hydroxyacyl-[acyl-carrier protein] dehydratase / trans-2-decenoyl-[acyl-carrier protein] isomerase: D5F51_06230; 3-hydroxyacyl-[acyl-carrier-protein] dehydratase: fabZ (D5F51_17150).
Step 4: But-2-enoyl-[acyl-carrier protein] <=> Butyryl-[acp]. Butyryl-[acp] + NAD+ <=> But-2-enoyl-[acyl-carrier protein] + NADH + H+ (R04429, EC 1.3.1.9). Catalysed by enoyl-[acyl-carrier protein] reductase / trans-2-enoyl-CoA reductase (NAD+): D5F51_22120.
Step 5: Butyryl-[acp] + Malonyl-[acyl-carrier protein] <=> 3-Oxohexanoyl-[acp]. Butyryl-[acp] + Malonyl-[acyl-carrier protein] <=> 3-Oxohexanoyl-[acp] + CO2 + Acyl-carrier protein (R04952, EC 2.3.1.179, 2.3.1.41). Catalysed by 3-oxoacyl-[acyl-carrier-protein] synthase I: D5F51_04945; 3-oxoacyl-[acyl-carrier-protein] synthase II: fabF, D5F51_06510, D5F51_15060.
Step 6: 3-Oxohexanoyl-[acp] <=> (3R)-3-Hydroxyhexanoyl-[acyl-carrier protein]. (3R)-3-Hydroxyhexanoyl-[acyl-carrier protein] + NADP+ <=> 3-Oxohexanoyl-[acp] + NADPH + H+ (R04953, EC 1.1.1.100). Catalysed by 3-oxoacyl-[acyl-carrier protein] reductase: fabG, D5F51_08540, D5F51_15045.
Step 7: (3R)-3-Hydroxyhexanoyl-[acyl-carrier protein] <=> trans-Hex-2-enoyl-[acp]. (3R)-3-Hydroxyhexanoyl-[acyl-carrier protein] <=> trans-Hex-2-enoyl-[acp] + H2O (R04954, EC 4.2.1.59). Catalysed by 3-hydroxyacyl-[acyl-carrier protein] dehydratase / trans-2-decenoyl-[acyl-carrier protein] isomerase: D5F51_06230; 3-hydroxyacyl-[acyl-carrier-protein] dehydratase: fabZ.
Step 8: trans-Hex-2-enoyl-[acp] <=> Hexanoyl-[acp]. Hexanoyl-[acp] + NAD+ <=> trans-Hex-2-enoyl-[acp] + NADH + H+ (R04955, EC 1.3.1.9). Catalysed by enoyl-[acyl-carrier protein] reductase / trans-2-enoyl-CoA reductase (NAD+): D5F51_22120.
Step 9: Hexanoyl-[acp] + Malonyl-[acyl-carrier protein] <=> 3-Oxooctanoyl-[acp]. Hexanoyl-[acp] + Malonyl-[acyl-carrier protein] <=> 3-Oxooctanoyl-[acp] + CO2 + Acyl-carrier protein (R04957, EC 2.3.1.179, 2.3.1.41). Catalysed by 3-oxoacyl-[acyl-carrier-protein] synthase I: D5F51_04945; 3-oxoacyl-[acyl-carrier-protein] synthase II: fabF, D5F51_06510, D5F51_15060.
Step 10: 3-Oxooctanoyl-[acp] <=> (3R)-3-Hydroxyoctanoyl-[acyl-carrier protein]. (3R)-3-Hydroxyoctanoyl-[acyl-carrier protein] + NADP+ <=> 3-Oxooctanoyl-[acp] + NADPH + H+ (R04536, EC 1.1.1.100). Catalysed by 3-oxoacyl-[acyl-carrier protein] reductase: fabG, D5F51_08540, D5F51_15045.
Step 11: (3R)-3-Hydroxyoctanoyl-[acyl-carrier protein] <=> trans-Oct-2-enoyl-[acp]. (3R)-3-Hydroxyoctanoyl-[acyl-carrier protein] <=> trans-Oct-2-enoyl-[acp] + H2O (R04537, EC 4.2.1.59). Catalysed by 3-hydroxyacyl-[acyl-carrier protein] dehydratase / trans-2-decenoyl-[acyl-carrier protein] isomerase: D5F51_06230; 3-hydroxyacyl-[acyl-carrier-protein] dehydratase: fabZ.
Step 12: trans-Oct-2-enoyl-[acp] <=> Octanoyl-[acp]. Octanoyl-[acp] + NAD+ <=> trans-Oct-2-enoyl-[acp] + NADH + H+ (R04958, EC 1.3.1.9). Catalysed by enoyl-[acyl-carrier protein] reductase / trans-2-enoyl-CoA reductase (NAD+): D5F51_22120.
Step 13: Octanoyl-[acp] + Malonyl-[acyl-carrier protein] <=> 3-Oxodecanoyl-[acp]. Octanoyl-[acp] + Malonyl-[acyl-carrier protein] <=> 3-Oxodecanoyl-[acp] + CO2 + Acyl-carrier protein (R04960, EC 2.3.1.179, 2.3.1.41). Catalysed by 3-oxoacyl-[acyl-carrier-protein] synthase I: D5F51_04945; 3-oxoacyl-[acyl-carrier-protein] synthase II: fabF, D5F51_06510, D5F51_15060.
Step 14: 3-Oxodecanoyl-[acp] <=> (3R)-3-Hydroxydecanoyl-[acyl-carrier protein]. (3R)-3-Hydroxydecanoyl-[acyl-carrier protein] + NADP+ <=> 3-Oxodecanoyl-[acp] + NADPH (R04534, EC 1.1.1.100). Catalysed by 3-oxoacyl-[acyl-carrier protein] reductase: fabG, D5F51_08540, D5F51_15045.
Step 15: (3R)-3-Hydroxydecanoyl-[acyl-carrier protein] <=> trans-Dec-2-enoyl-[acp]. (3R)-3-Hydroxydecanoyl-[acyl-carrier protein] <=> trans-Dec-2-enoyl-[acp] + H2O (R04535, EC 4.2.1.59). Catalysed by 3-hydroxyacyl-[acyl-carrier protein] dehydratase / trans-2-decenoyl-[acyl-carrier protein] isomerase: D5F51_06230; 3-hydroxyacyl-[acyl-carrier-protein] dehydratase: fabZ.
Step 16: trans-Dec-2-enoyl-[acp] <=> Decanoyl-[acp]. Decanoyl-[acp] + NAD+ <=> trans-Dec-2-enoyl-[acp] + NADH + H+ (R04961, EC 1.3.1.9). Catalysed by enoyl-[acyl-carrier protein] reductase / trans-2-enoyl-CoA reductase (NAD+): D5F51_22120.
Step 17: Decanoyl-[acp] + Malonyl-[acyl-carrier protein] <=> 3-Oxododecanoyl-[acp]. Decanoyl-[acp] + Malonyl-[acyl-carrier protein] <=> 3-Oxododecanoyl-[acp] + CO2 + Acyl-carrier protein (R04963, EC 2.3.1.179, 2.3.1.41). Catalysed by 3-oxoacyl-[acyl-carrier-protein] synthase I: D5F51_04945; 3-oxoacyl-[acyl-carrier-protein] synthase II: fabF, D5F51_06510, D5F51_15060.
Step 18: 3-Oxododecanoyl-[acp] <=> (3R)-3-Hydroxydodecanoyl-[acyl-carrier protein]. (3R)-3-Hydroxydodecanoyl-[acyl-carrier protein] + NADP+ <=> 3-Oxododecanoyl-[acp] + NADPH + H+ (R04964, EC 1.1.1.100). Catalysed by 3-oxoacyl-[acyl-carrier protein] reductase: fabG, D5F51_08540, D5F51_15045.
Step 19: (3R)-3-Hydroxydodecanoyl-[acyl-carrier protein] <=> trans-Dodec-2-enoyl-[acp]. (3R)-3-Hydroxydodecanoyl-[acyl-carrier protein] <=> trans-Dodec-2-enoyl-[acp] + H2O (R04965, EC 4.2.1.59). Catalysed by 3-hydroxyacyl-[acyl-carrier protein] dehydratase / trans-2-decenoyl-[acyl-carrier protein] isomerase: D5F51_06230; 3-hydroxyacyl-[acyl-carrier-protein] dehydratase: fabZ.
Step 20: trans-Dodec-2-enoyl-[acp] <=> Dodecanoyl-[acyl-carrier protein]. Dodecanoyl-[acyl-carrier protein] + NAD+ <=> trans-Dodec-2-enoyl-[acp] + NADH + H+ (R04724, EC 1.3.1.9). Catalysed by enoyl-[acyl-carrier protein] reductase / trans-2-enoyl-CoA reductase (NAD+): D5F51_22120.
Step 21: Dodecanoyl-[acyl-carrier protein] + Malonyl-[acyl-carrier protein] <=> 3-Oxotetradecanoyl-[acp]. Dodecanoyl-[acyl-carrier protein] + Malonyl-[acyl-carrier protein] <=> 3-Oxotetradecanoyl-[acp] + CO2 + Acyl-carrier protein (R04726, EC 2.3.1.179, 2.3.1.41). Catalysed by 3-oxoacyl-[acyl-carrier-protein] synthase I: D5F51_04945; 3-oxoacyl-[acyl-carrier-protein] synthase II: fabF, D5F51_06510, D5F51_15060.
Step 22: 3-Oxotetradecanoyl-[acp] <=> (3R)-3-Hydroxytetradecanoyl-[acyl-carrier protein]. (3R)-3-Hydroxytetradecanoyl-[acyl-carrier protein] + NADP+ <=> 3-Oxotetradecanoyl-[acp] + NADPH + H+ (R04566, EC 1.1.1.100). Catalysed by 3-oxoacyl-[acyl-carrier protein] reductase: fabG, D5F51_08540, D5F51_15045.
Step 23: (3R)-3-Hydroxytetradecanoyl-[acyl-carrier protein] <=> trans-Tetradec-2-enoyl-[acp]. (3R)-3-Hydroxytetradecanoyl-[acyl-carrier protein] <=> trans-Tetradec-2-enoyl-[acp] + H2O (R04568, EC 4.2.1.59). Catalysed by 3-hydroxyacyl-[acyl-carrier protein] dehydratase / trans-2-decenoyl-[acyl-carrier protein] isomerase: D5F51_06230; 3-hydroxyacyl-[acyl-carrier-protein] dehydratase: fabZ.
Step 24: trans-Tetradec-2-enoyl-[acp] <=> Tetradecanoyl-[acp]. Tetradecanoyl-[acp] + NAD+ <=> trans-Tetradec-2-enoyl-[acp] + NADH + H+ (R04966, EC 1.3.1.9). Catalysed by enoyl-[acyl-carrier protein] reductase / trans-2-enoyl-CoA reductase (NAD+): D5F51_22120.
Step 25: Tetradecanoyl-[acp] + Malonyl-[acyl-carrier protein] <=> 3-Oxohexadecanoyl-[acp]. Tetradecanoyl-[acp] + Malonyl-[acyl-carrier protein] <=> 3-Oxohexadecanoyl-[acp] + CO2 + Acyl-carrier protein (R04968, EC 2.3.1.179, 2.3.1.41). Catalysed by 3-oxoacyl-[acyl-carrier-protein] synthase I: D5F51_04945; 3-oxoacyl-[acyl-carrier-protein] synthase II: fabF, D5F51_06510, D5F51_15060.
Step 26: 3-Oxohexadecanoyl-[acp] <=> (3R)-3-Hydroxypalmitoyl-[acyl-carrier protein]. (3R)-3-Hydroxypalmitoyl-[acyl-carrier protein] + NADP+ <=> 3-Oxohexadecanoyl-[acp] + NADPH + H+ (R04543, EC 1.1.1.100). Catalysed by 3-oxoacyl-[acyl-carrier protein] reductase: fabG, D5F51_08540, D5F51_15045.
Step 27: (3R)-3-Hydroxypalmitoyl-[acyl-carrier protein] <=> trans-Hexadec-2-enoyl-[acp]. (3R)-3-Hydroxypalmitoyl-[acyl-carrier protein] <=> trans-Hexadec-2-enoyl-[acp] + H2O (R04544, EC 4.2.1.59). Catalysed by 3-hydroxyacyl-[acyl-carrier protein] dehydratase / trans-2-decenoyl-[acyl-carrier protein] isomerase: D5F51_06230; 3-hydroxyacyl-[acyl-carrier-protein] dehydratase: fabZ.
Step 28: trans-Hexadec-2-enoyl-[acp] <=> Hexadecanoyl-[acp]. Hexadecanoyl-[acp] + NAD+ <=> trans-Hexadec-2-enoyl-[acp] + NADH + H+ (R04969, EC 1.3.1.9). Catalysed by enoyl-[acyl-carrier protein] reductase / trans-2-enoyl-CoA reductase (NAD+): D5F51_22120.

beta-Oxidation (module M00087, complete in this genome)
Step 1: Palmitoyl-CoA <=> trans-Hexadec-2-enoyl-CoA. Palmitoyl-CoA + FAD <=> trans-Hexadec-2-enoyl-CoA + FADH2 (R01279, EC 1.3.99.-). Catalysed by acyl-CoA dehydrogenase: D5F51_14275.
Step 2: trans-Hexadec-2-enoyl-CoA <=> (S)-3-Hydroxyhexadecanoyl-CoA. (S)-3-Hydroxyhexadecanoyl-CoA <=> trans-Hexadec-2-enoyl-CoA + H2O (R04738, EC 4.2.1.17). Catalysed by 3-hydroxyacyl-CoA dehydrogenase / enoyl-CoA hydratase / 3-hydroxybutyryl-CoA epimerase: fadJ (D5F51_04895); 3-hydroxyacyl-CoA dehydrogenase / enoyl-CoA hydratase / 3-hydroxybutyryl-CoA epimerase / enoyl-CoA isomerase: fadB (D5F51_01425).
Step 3: (S)-3-Hydroxyhexadecanoyl-CoA <=> 3-Oxopalmitoyl-CoA. (S)-3-Hydroxyhexadecanoyl-CoA + NAD+ <=> 3-Oxopalmitoyl-CoA + NADH + H+ (R04737, EC 1.1.1.35). Catalysed by 3-hydroxyacyl-CoA dehydrogenase / enoyl-CoA hydratase / 3-hydroxybutyryl-CoA epimerase: fadJ; 3-hydroxyacyl-CoA dehydrogenase / enoyl-CoA hydratase / 3-hydroxybutyryl-CoA epimerase / enoyl-CoA isomerase: fadB.
Step 4: 3-Oxopalmitoyl-CoA <=> Tetradecanoyl-CoA + Acetyl-CoA. Tetradecanoyl-CoA + Acetyl-CoA <=> CoA + 3-Oxopalmitoyl-CoA (R03991, EC 2.3.1.16). Catalysed by acetyl-CoA acyltransferase: fadA (D5F51_01420), fadI (D5F51_04890).
Step 5: Tetradecanoyl-CoA <=> trans-Tetradec-2-enoyl-CoA. Tetradecanoyl-CoA + FAD <=> trans-Tetradec-2-enoyl-CoA + FADH2 (R03990, EC 1.3.99.-). Catalysed by acyl-CoA dehydrogenase: D5F51_14275.
Step 6: trans-Tetradec-2-enoyl-CoA <=> (S)-3-Hydroxytetradecanoyl-CoA. (S)-3-Hydroxytetradecanoyl-CoA <=> trans-Tetradec-2-enoyl-CoA + H2O (R04740, EC 4.2.1.17). Catalysed by 3-hydroxyacyl-CoA dehydrogenase / enoyl-CoA hydratase / 3-hydroxybutyryl-CoA epimerase: fadJ; 3-hydroxyacyl-CoA dehydrogenase / enoyl-CoA hydratase / 3-hydroxybutyryl-CoA epimerase / enoyl-CoA isomerase: fadB.
Step 7: (S)-3-Hydroxytetradecanoyl-CoA <=> 3-Oxotetradecanoyl-CoA. (S)-3-Hydroxytetradecanoyl-CoA + NAD+ <=> 3-Oxotetradecanoyl-CoA + NADH (R04739, EC 1.1.1.35). Catalysed by 3-hydroxyacyl-CoA dehydrogenase / enoyl-CoA hydratase / 3-hydroxybutyryl-CoA epimerase: fadJ; 3-hydroxyacyl-CoA dehydrogenase / enoyl-CoA hydratase / 3-hydroxybutyryl-CoA epimerase / enoyl-CoA isomerase: fadB.
Step 8: 3-Oxotetradecanoyl-CoA <=> Lauroyl-CoA + Acetyl-CoA. Lauroyl-CoA + Acetyl-CoA <=> CoA + 3-Oxotetradecanoyl-CoA (R03858, EC 2.3.1.16). Catalysed by acetyl-CoA acyltransferase: fadA, fadI.
Step 9: Lauroyl-CoA <=> 2-trans-Dodecenoyl-CoA. Lauroyl-CoA + FAD <=> 2-trans-Dodecenoyl-CoA + FADH2 (R03857, EC 1.3.99.-). Catalysed by acyl-CoA dehydrogenase: D5F51_14275.
Step 10: 2-trans-Dodecenoyl-CoA <=> (S)-3-Hydroxydodecanoyl-CoA. (S)-3-Hydroxydodecanoyl-CoA <=> 2-trans-Dodecenoyl-CoA + H2O (R04170, EC 4.2.1.17). Catalysed by 3-hydroxyacyl-CoA dehydrogenase / enoyl-CoA hydratase / 3-hydroxybutyryl-CoA epimerase: fadJ; 3-hydroxyacyl-CoA dehydrogenase / enoyl-CoA hydratase / 3-hydroxybutyryl-CoA epimerase / enoyl-CoA isomerase: fadB.
Step 11: (S)-3-Hydroxydodecanoyl-CoA <=> 3-Oxododecanoyl-CoA. (S)-3-Hydroxydodecanoyl-CoA + NAD+ <=> 3-Oxododecanoyl-CoA + NADH + H+ (R04741, EC 1.1.1.35). Catalysed by 3-hydroxyacyl-CoA dehydrogenase / enoyl-CoA hydratase / 3-hydroxybutyryl-CoA epimerase: fadJ; 3-hydroxyacyl-CoA dehydrogenase / enoyl-CoA hydratase / 3-hydroxybutyryl-CoA epimerase / enoyl-CoA isomerase: fadB.
Step 12: 3-Oxododecanoyl-CoA <=> Decanoyl-CoA + Acetyl-CoA. Decanoyl-CoA + Acetyl-CoA <=> CoA + 3-Oxododecanoyl-CoA (R04742, EC 2.3.1.16). Catalysed by acetyl-CoA acyltransferase: fadA, fadI.
Step 13: Decanoyl-CoA <=> trans-Dec-2-enoyl-CoA. Decanoyl-CoA + FAD <=> trans-Dec-2-enoyl-CoA + FADH2 (R04754, EC 1.3.99.-). Catalysed by acyl-CoA dehydrogenase: D5F51_14275.
Step 14: trans-Dec-2-enoyl-CoA <=> (S)-Hydroxydecanoyl-CoA. (S)-Hydroxydecanoyl-CoA <=> trans-Dec-2-enoyl-CoA + H2O (R04744, EC 4.2.1.17). Catalysed by 3-hydroxyacyl-CoA dehydrogenase / enoyl-CoA hydratase / 3-hydroxybutyryl-CoA epimerase: fadJ; 3-hydroxyacyl-CoA dehydrogenase / enoyl-CoA hydratase / 3-hydroxybutyryl-CoA epimerase / enoyl-CoA isomerase: fadB.
Step 15: (S)-Hydroxydecanoyl-CoA <=> 3-Oxodecanoyl-CoA. Reaction R04743. No gene is listed for this step.
Step 16: 3-Oxodecanoyl-CoA <=> Octanoyl-CoA + Acetyl-CoA. Octanoyl-CoA + Acetyl-CoA <=> CoA + 3-Oxodecanoyl-CoA (R03778, EC 2.3.1.16). Catalysed by acetyl-CoA acyltransferase: fadA, fadI.
Step 17: Octanoyl-CoA <=> trans-Oct-2-enoyl-CoA. Octanoyl-CoA + FAD <=> trans-Oct-2-enoyl-CoA + FADH2 (R03777, EC 1.3.99.-). Catalysed by acyl-CoA dehydrogenase: D5F51_14275.
Step 18: trans-Oct-2-enoyl-CoA <=> (S)-3-Hydroxyoctanoyl-CoA. (S)-3-Hydroxyoctanoyl-CoA <=> trans-Oct-2-enoyl-CoA + H2O (R04746, EC 4.2.1.17). Catalysed by 3-hydroxyacyl-CoA dehydrogenase / enoyl-CoA hydratase / 3-hydroxybutyryl-CoA epimerase: fadJ; 3-hydroxyacyl-CoA dehydrogenase / enoyl-CoA hydratase / 3-hydroxybutyryl-CoA epimerase / enoyl-CoA isomerase: fadB.
Step 19: (S)-3-Hydroxyoctanoyl-CoA <=> 3-Oxooctanoyl-CoA. (S)-3-Hydroxyoctanoyl-CoA + NAD+ <=> 3-Oxooctanoyl-CoA + NADH + H+ (R04745, EC 1.1.1.35). Catalysed by 3-hydroxyacyl-CoA dehydrogenase / enoyl-CoA hydratase / 3-hydroxybutyryl-CoA epimerase: fadJ; 3-hydroxyacyl-CoA dehydrogenase / enoyl-CoA hydratase / 3-hydroxybutyryl-CoA epimerase / enoyl-CoA isomerase: fadB.
Step 20: 3-Oxooctanoyl-CoA <=> Hexanoyl-CoA + Acetyl-CoA. Hexanoyl-CoA + Acetyl-CoA <=> CoA + 3-Oxooctanoyl-CoA (R04747, EC 2.3.1.16). Catalysed by acetyl-CoA acyltransferase: fadA, fadI.
Step 21: Hexanoyl-CoA <=> trans-Hex-2-enoyl-CoA. Hexanoyl-CoA + FAD <=> trans-Hex-2-enoyl-CoA + FADH2 (R04751, EC 1.3.99.-). Catalysed by acyl-CoA dehydrogenase: D5F51_14275.
Step 22: trans-Hex-2-enoyl-CoA <=> (S)-Hydroxyhexanoyl-CoA. (S)-Hydroxyhexanoyl-CoA <=> trans-Hex-2-enoyl-CoA + H2O (R04749, EC 4.2.1.17). Catalysed by 3-hydroxyacyl-CoA dehydrogenase / enoyl-CoA hydratase / 3-hydroxybutyryl-CoA epimerase: fadJ; 3-hydroxyacyl-CoA dehydrogenase / enoyl-CoA hydratase / 3-hydroxybutyryl-CoA epimerase / enoyl-CoA isomerase: fadB.
Step 23: (S)-Hydroxyhexanoyl-CoA <=> 3-Oxohexanoyl-CoA. (S)-Hydroxyhexanoyl-CoA + NAD+ <=> 3-Oxohexanoyl-CoA + NADH + H+ (R04748, EC 1.1.1.35). Catalysed by 3-hydroxyacyl-CoA dehydrogenase / enoyl-CoA hydratase / 3-hydroxybutyryl-CoA epimerase: fadJ; 3-hydroxyacyl-CoA dehydrogenase / enoyl-CoA hydratase / 3-hydroxybutyryl-CoA epimerase / enoyl-CoA isomerase: fadB.
Step 24: 3-Oxohexanoyl-CoA <=> Butanoyl-CoA + Acetyl-CoA. Acetyl-CoA + Butanoyl-CoA <=> CoA + 3-Oxohexanoyl-CoA (R01177, EC 2.3.1.16). Catalysed by acetyl-CoA acyltransferase: fadA, fadI.
Step 25: Butanoyl-CoA <=> Crotonoyl-CoA. Butanoyl-CoA + FAD <=> FADH2 + Crotonoyl-CoA (R01175, EC 1.3.99.-). Catalysed by acyl-CoA dehydrogenase: D5F51_14275.
Step 26: Crotonoyl-CoA <=> (S)-3-Hydroxybutanoyl-CoA. (S)-3-Hydroxybutanoyl-CoA <=> Crotonoyl-CoA + H2O (R03026, EC 4.2.1.17). Catalysed by 3-hydroxyacyl-CoA dehydrogenase / enoyl-CoA hydratase / 3-hydroxybutyryl-CoA epimerase: fadJ; 3-hydroxyacyl-CoA dehydrogenase / enoyl-CoA hydratase / 3-hydroxybutyryl-CoA epimerase / enoyl-CoA isomerase: fadB.
Step 27: (S)-3-Hydroxybutanoyl-CoA <=> Acetoacetyl-CoA. (S)-3-Hydroxybutanoyl-CoA + NAD+ <=> Acetoacetyl-CoA + NADH + H+ (R01975, EC 1.1.1.35). Catalysed by 3-hydroxyacyl-CoA dehydrogenase / enoyl-CoA hydratase / 3-hydroxybutyryl-CoA epimerase: fadJ; 3-hydroxyacyl-CoA dehydrogenase / enoyl-CoA hydratase / 3-hydroxybutyryl-CoA epimerase / enoyl-CoA isomerase: fadB.
Step 28: Acetoacetyl-CoA <=> Acetyl-CoA. 2 Acetyl-CoA <=> CoA + Acetoacetyl-CoA (R00238, EC 2.3.1.16). Catalysed by acetyl-CoA acyltransferase: fadA, fadI.

Tetrahydrofolate biosynthesis, GTP => THF (module M00126, complete in this genome)
Step 1: GTP <=> Formamidopyrimidine nucleoside triphosphate. GTP + H2O <=> Formamidopyrimidine nucleoside triphosphate (R00428, EC 3.5.4.16). Catalysed by GTP cyclohydrolase IA: folE (D5F51_12020).
Step 2: Formamidopyrimidine nucleoside triphosphate <=> 2,5-Diaminopyrimidine nucleoside triphosphate. Formamidopyrimidine nucleoside triphosphate + H2O <=> 2,5-Diaminopyrimidine nucleoside triphosphate + Formate (R05046, EC 3.5.4.16). Catalysed by GTP cyclohydrolase IA: folE.
Step 3: 2,5-Diaminopyrimidine nucleoside triphosphate <=> 2,5-Diamino-6-(5'-triphosphoryl-3',4'-trihydroxy-2'-oxopentyl)-amino-4-oxopyrimidine (R05048, EC 3.5.4.16). Catalysed by GTP cyclohydrolase IA: folE.
Step 4: 2,5-Diamino-6-(5'-triphosphoryl-3',4'-trihydroxy-2'-oxopentyl)-amino-4-oxopyrimidine <=> 7,8-Dihydroneopterin 3'-triphosphate. 7,8-Dihydroneopterin 3'-triphosphate + H2O <=> 2,5-Diamino-6-(5'-triphosphoryl-3',4'-trihydroxy-2'-oxopentyl)-amino-4-oxopyrimidine (R04639, EC 3.5.4.16). Catalysed by GTP cyclohydrolase IA: folE.
Step 5: 7,8-Dihydroneopterin 3'-triphosphate <=> Dihydroneopterin phosphate. 7,8-Dihydroneopterin 3'-triphosphate + H2O <=> Dihydroneopterin phosphate + Diphosphate (R04638, EC 3.6.1.67). Catalysed by dihydroneopterin triphosphate diphosphatase: D5F51_09695.
Step 6: Dihydroneopterin phosphate <=> 7,8-Dihydroneopterin. Reaction R04621. No gene is listed for this step.
- Alternative to steps 5-6: 7,8-Dihydroneopterin 3'-triphosphate <=> 7,8-Dihydroneopterin. 7,8-Dihydroneopterin 3'-triphosphate + 3 H2O <=> 7,8-Dihydroneopterin + 3 Orthophosphate (R04620, EC 3.1.3.1). Catalysed by alkaline phosphatase: D5F51_08545.
Step 7: 7,8-Dihydroneopterin <=> 6-(Hydroxymethyl)-7,8-dihydropterin. 7,8-Dihydroneopterin <=> Glycolaldehyde + 6-(Hydroxymethyl)-7,8-dihydropterin (R03504, EC 4.1.2.25). Catalysed by 7,8-dihydroneopterin aldolase/epimerase/oxygenase: D5F51_19485.
Step 8: 6-(Hydroxymethyl)-7,8-dihydropterin <=> 6-Hydroxymethyl-7,8-dihydropterin diphosphate. ATP + 6-(Hydroxymethyl)-7,8-dihydropterin <=> AMP + 6-Hydroxymethyl-7,8-dihydropterin diphosphate (R03503, EC 2.7.6.3). Catalysed by 2-amino-4-hydroxy-6-hydroxymethyldihydropteridine diphosphokinase: folK (D5F51_04465).
Step 9: From the product of step 7: 6-(Hydroxymethyl)-7,8-dihydropterin <=> Dihydropteroate. 6-(Hydroxymethyl)-7,8-dihydropterin + 4-Aminobenzoate <=> Dihydropteroate + H2O (R03066, EC 2.5.1.15). Catalysed by dihydropteroate synthase: D5F51_02420.
Step 10: From the product of step 8: 6-Hydroxymethyl-7,8-dihydropterin diphosphate <=> Dihydropteroate. 6-Hydroxymethyl-7,8-dihydropterin diphosphate + 4-Aminobenzoate <=> Diphosphate + Dihydropteroate (R03067, EC 2.5.1.15). Catalysed by dihydropteroate synthase: D5F51_02420.
Step 11: Dihydropteroate <=> Dihydrofolate. ATP + Dihydropteroate + L-Glutamate <=> ADP + Orthophosphate + Dihydrofolate (R02237, EC 6.3.2.12, 6.3.2.17). Catalysed by dihydrofolate synthase / folylpolyglutamate synthase: D5F51_05070.
Step 12: Dihydrofolate <=> Tetrahydrofolate. Tetrahydrofolate + NAD+ <=> Dihydrofolate + NADH + H+ (R00936, EC 1.5.1.3). Catalysed by dihydrofolate reductase: D5F51_03730. Alternatively: Tetrahydrofolate + NADP+ <=> Dihydrofolate + NADPH + H+ (R00939, EC 1.5.1.3). Catalysed by dihydrofolate reductase: D5F51_03730.

De novo purine biosynthesis, PRPP + glutamine => IMP (module M00048, complete in this genome)
Step 1: 5-Phospho-alpha-D-ribose 1-diphosphate + L-Glutamine <=> 5-Phosphoribosylamine. 5-Phosphoribosylamine + Diphosphate + L-Glutamate <=> L-Glutamine + 5-Phospho-alpha-D-ribose 1-diphosphate + H2O (R01072, EC 2.4.2.14). Catalysed by amidophosphoribosyltransferase: D5F51_05085.
Step 2: 5-Phosphoribosylamine <=> 5'-Phosphoribosylglycinamide. ATP + 5-Phosphoribosylamine + Glycine <=> ADP + Orthophosphate + 5'-Phosphoribosylglycinamide (R04144, EC 6.3.4.13). Catalysed by phosphoribosylamine---glycine ligase: purD (D5F51_01625).
Step 3: 5'-Phosphoribosylglycinamide <=> 5'-Phosphoribosyl-N-formylglycinamide. 10-Formyltetrahydrofolate + 5'-Phosphoribosylglycinamide <=> Tetrahydrofolate + 5'-Phosphoribosyl-N-formylglycinamide (R04325, EC 2.1.2.2). Catalysed by phosphoribosylglycinamide formyltransferase 1: D5F51_15905. Alternatively: Formate + ATP + 5'-Phosphoribosylglycinamide <=> ADP + Orthophosphate + 5'-Phosphoribosyl-N-formylglycinamide (R06974, EC 6.3.1.21). Catalysed by phosphoribosylglycinamide formyltransferase 2: D5F51_06980.
Step 4: 5'-Phosphoribosyl-N-formylglycinamide <=> 2-(Formamido)-N1-(5'-phosphoribosyl)acetamidine. ATP + 5'-Phosphoribosyl-N-formylglycinamide + L-Glutamine + H2O <=> ADP + Orthophosphate + 2-(Formamido)-N1-(5'-phosphoribosyl)acetamidine + L-Glutamate (R04463, EC 6.3.5.3). Catalysed by phosphoribosylformylglycinamidine synthase: D5F51_16345.
Step 5: 2-(Formamido)-N1-(5'-phosphoribosyl)acetamidine <=> Aminoimidazole ribotide. ATP + 2-(Formamido)-N1-(5'-phosphoribosyl)acetamidine <=> ADP + Orthophosphate + Aminoimidazole ribotide (R04208, EC 6.3.3.1). Catalysed by phosphoribosylformylglycinamidine cyclo-ligase: D5F51_15900.
Step 6: Aminoimidazole ribotide <=> 5-Carboxyamino-1-(5-phospho-D-ribosyl)imidazole. ATP + Aminoimidazole ribotide + HCO3- <=> ADP + Orthophosphate + 5-Carboxyamino-1-(5-phospho-D-ribosyl)imidazole (R07404, EC 6.3.4.18). Catalysed by 5-(carboxyamino)imidazole ribonucleotide synthase: D5F51_13445.
Step 7: 5-Carboxyamino-1-(5-phospho-D-ribosyl)imidazole <=> 1-(5-Phospho-D-ribosyl)-5-amino-4-imidazolecarboxylate (R07405, EC 5.4.99.18). Catalysed by 5-(carboxyamino)imidazole ribonucleotide mutase: purE (D5F51_13440).
Step 8: 1-(5-Phospho-D-ribosyl)-5-amino-4-imidazolecarboxylate <=> 1-(5'-Phosphoribosyl)-5-amino-4-(N-succinocarboxamide)-imidazole. ATP + 1-(5-Phospho-D-ribosyl)-5-amino-4-imidazolecarboxylate + L-Aspartate <=> ADP + Orthophosphate + 1-(5'-Phosphoribosyl)-5-amino-4-(N-succinocarboxamide)-imidazole (R04591, EC 6.3.2.6). Catalysed by phosphoribosylaminoimidazole-succinocarboxamide synthase: D5F51_15845.
Step 9: 1-(5'-Phosphoribosyl)-5-amino-4-(N-succinocarboxamide)-imidazole <=> 1-(5'-Phosphoribosyl)-5-amino-4-imidazolecarboxamide. 1-(5'-Phosphoribosyl)-5-amino-4-(N-succinocarboxamide)-imidazole <=> Fumarate + 1-(5'-Phosphoribosyl)-5-amino-4-imidazolecarboxamide (R04559, EC 4.3.2.2). Catalysed by adenylosuccinate lyase: D5F51_06650.
Step 10: 1-(5'-Phosphoribosyl)-5-amino-4-imidazolecarboxamide <=> 1-(5'-Phosphoribosyl)-5-formamido-4-imidazolecarboxamide. 10-Formyltetrahydrofolate + 1-(5'-Phosphoribosyl)-5-amino-4-imidazolecarboxamide <=> Tetrahydrofolate + 1-(5'-Phosphoribosyl)-5-formamido-4-imidazolecarboxamide (R04560, EC 2.1.2.3). Catalysed by phosphoribosylaminoimidazolecarboxamide formyltransferase / IMP cyclohydrolase: purH (D5F51_01630).
Step 11: 1-(5'-Phosphoribosyl)-5-formamido-4-imidazolecarboxamide <=> IMP. IMP + H2O <=> 1-(5'-Phosphoribosyl)-5-formamido-4-imidazolecarboxamide (R01127, EC 3.5.4.10). Catalysed by phosphoribosylaminoimidazolecarboxamide formyltransferase / IMP cyclohydrolase: purH.

Pentose phosphate pathway (Pentose phosphate cycle) (module M00004, complete in this genome)
Step 1: beta-D-Glucose 6-phosphate <=> D-Glucono-1,5-lactone 6-phosphate. beta-D-Glucose 6-phosphate + NADP+ <=> D-Glucono-1,5-lactone 6-phosphate + NADPH + H+ (R02736, EC 1.1.1.363, 1.1.1.49). Catalysed by glucose-6-phosphate 1-dehydrogenase: zwf (D5F51_09630). Alternatively: beta-D-Glucose 6-phosphate + NAD+ <=> D-Glucono-1,5-lactone 6-phosphate + NADH + H+ (R10907, EC 1.1.1.363). Catalysed by glucose-6-phosphate 1-dehydrogenase: zwf.
Step 2: D-Glucono-1,5-lactone 6-phosphate <=> 6-Phospho-D-gluconate. D-Glucono-1,5-lactone 6-phosphate + H2O <=> 6-Phospho-D-gluconate (R02035, EC 3.1.1.31). Catalysed by 6-phosphogluconolactonase: D5F51_12480, D5F51_20045.
Step 3: 6-Phospho-D-gluconate <=> D-Ribulose 5-phosphate. 6-Phospho-D-gluconate + NADP+ <=> D-Ribulose 5-phosphate + CO2 + NADPH + H+ (R01528, EC 1.1.1.44). Catalysed by 6-phosphogluconate dehydrogenase: gndA (D5F51_11730). Alternatively: 6-Phospho-D-gluconate + NAD+ <=> D-Ribulose 5-phosphate + CO2 + NADH + H+ (R10221, EC 1.1.1.343). Catalysed by 6-phosphogluconate dehydrogenase: gndA.
Step 4: D-Ribulose 5-phosphate <=> D-Xylulose 5-phosphate (R01529, EC 5.1.3.1). Catalysed by ribulose-phosphate 3-epimerase: D5F51_21010.
Step 5: From the product of step 3: D-Ribulose 5-phosphate <=> D-Ribose 5-phosphate. D-Ribose 5-phosphate <=> D-Ribulose 5-phosphate (R01056, EC 5.3.1.6). Catalysed by ribose 5-phosphate isomerase A: rpiA (D5F51_17730).
Step 6: D-Ribose 5-phosphate + D-Xylulose 5-phosphate <=> Sedoheptulose 7-phosphate + D-Glyceraldehyde 3-phosphate. Sedoheptulose 7-phosphate + D-Glyceraldehyde 3-phosphate <=> D-Ribose 5-phosphate + D-Xylulose 5-phosphate (R01641, EC 2.2.1.1). Catalysed by transketolase: D5F51_14740, D5F51_14745, tkt (D5F51_17780).
Step 7: Sedoheptulose 7-phosphate + D-Glyceraldehyde 3-phosphate <=> D-Erythrose 4-phosphate + D-Fructose 6-phosphate (R08575, EC 2.2.1.2). Catalysed by transaldolase: tal (D5F51_03615).
Step 8: D-Erythrose 4-phosphate + D-Xylulose 5-phosphate <=> D-Fructose 6-phosphate + D-Glyceraldehyde 3-phosphate. D-Fructose 6-phosphate + D-Glyceraldehyde 3-phosphate <=> D-Erythrose 4-phosphate + D-Xylulose 5-phosphate (R01067, EC 2.2.1.1). Catalysed by transketolase: D5F51_14740, D5F51_14745, tkt.
Step 9: D-Fructose 6-phosphate <=> alpha-D-Glucose 6-phosphate. alpha-D-Glucose 6-phosphate <=> D-Fructose 6-phosphate (R13199, EC 5.3.1.9). Catalysed by glucose-6-phosphate isomerase: D5F51_20475.
Step 10: alpha-D-Glucose 6-phosphate <=> beta-D-Glucose 6-phosphate (R02739, EC 5.1.3.15, 5.3.1.9). Catalysed by glucose-6-phosphate 1-epimerase: D5F51_09455; glucose-6-phosphate isomerase: D5F51_20475.

Citrate cycle (TCA cycle, Krebs cycle) (module M00009, complete in this genome)
Step 1: Acetyl-CoA + Oxaloacetate <=> Citrate. Citrate + CoA <=> Acetyl-CoA + H2O + Oxaloacetate (R00351, EC 2.3.3.1). Catalysed by citrate synthase: D5F51_12720.
Step 2: Citrate <=> Isocitrate. Citrate <=> cis-Aconitate + H2O (R01325, EC 4.2.1.3). Catalysed by aconitate hydratase: acnA (D5F51_09080); aconitate hydratase 2 / 2-methylisocitrate dehydratase: acnB (D5F51_04390). Then: Isocitrate <=> cis-Aconitate + H2O (R01900, EC 4.2.1.3). Catalysed by aconitate hydratase: acnA; aconitate hydratase 2 / 2-methylisocitrate dehydratase: acnB. Alternatively: Citrate <=> Isocitrate (R01324, EC 4.2.1.3). Catalysed by aconitate hydratase: acnA; aconitate hydratase 2 / 2-methylisocitrate dehydratase: acnB.
Step 3: Isocitrate <=> 2-Oxoglutarate. Isocitrate + NADP+ <=> Oxalosuccinate + NADPH + H+ (R01899, EC 1.1.1.42). Catalysed by isocitrate dehydrogenase: D5F51_06675. Then: Oxalosuccinate <=> 2-Oxoglutarate + CO2 (R00268, EC 1.1.1.42). Catalysed by isocitrate dehydrogenase: D5F51_06675. Alternatively: Isocitrate + NADP+ <=> 2-Oxoglutarate + CO2 + NADPH + H+ (R00267, EC 1.1.1.42). Catalysed by isocitrate dehydrogenase: D5F51_06675.
Step 4: 2-Oxoglutarate + Enzyme N6-(lipoyl)lysine => [Dihydrolipoyllysine-residue succinyltransferase] S-succinyldihydrolipoyllysine. 2-Oxoglutarate + Thiamin diphosphate <=> 3-Carboxy-1-hydroxypropyl-ThPP + CO2 (R00621, EC 1.2.4.2). Catalysed by 2-oxoglutarate dehydrogenase E1 component: sucA (D5F51_12695). Then: 3-Carboxy-1-hydroxypropyl-ThPP + Enzyme N6-(lipoyl)lysine <=> [Dihydrolipoyllysine-residue succinyltransferase] S-succinyldihydrolipoyllysine + Thiamin diphosphate (R03316, EC 1.2.4.2). Catalysed by 2-oxoglutarate dehydrogenase E1 component: sucA. Alternatively: 2-Oxoglutarate + Enzyme N6-(lipoyl)lysine <=> [Dihydrolipoyllysine-residue succinyltransferase] S-succinyldihydrolipoyllysine + CO2 (R01700, EC 1.2.4.2). Catalysed by 2-oxoglutarate dehydrogenase E1 component: sucA.
Step 5: [Dihydrolipoyllysine-residue succinyltransferase] S-succinyldihydrolipoyllysine => Succinyl-CoA + Enzyme N6-(dihydrolipoyl)lysine. Succinyl-CoA + Enzyme N6-(dihydrolipoyl)lysine <=> CoA + [Dihydrolipoyllysine-residue succinyltransferase] S-succinyldihydrolipoyllysine (R02570, EC 2.3.1.61). Catalysed by 2-oxoglutarate dehydrogenase E2 component (dihydrolipoamide succinyltransferase): odhB (D5F51_12690).
Step 6: Enzyme N6-(dihydrolipoyl)lysine <=> Enzyme N6-(lipoyl)lysine. Enzyme N6-(dihydrolipoyl)lysine + NAD+ <=> Enzyme N6-(lipoyl)lysine + NADH + H+ (R07618, EC 1.8.1.4). Catalysed by dihydrolipoyl dehydrogenase: D5F51_00665, lpdA (D5F51_04370).
